# Metabolic pathways - Shewanella baltica OS678 (part 1 of 8)
KEGG pathway sbt01100
Organism: Shewanella baltica OS678 (Prokaryotes > Bacteria > other Gammaproteobacteria > Shewanella)
Genes are placed on KEGG's reference pathway by orthology. The organism may not use every step.
Class: Pathway map

Fatty acid biosynthesis, elongation (module M00083, complete in this genome)
Step 1: Acetyl-[acyl-carrier protein] + Malonyl-[acyl-carrier protein] <=> Acetoacetyl-[acp]. Acetyl-[acyl-carrier protein] + Malonyl-[acyl-carrier protein] <=> Acetoacetyl-[acp] + CO2 + Acyl-carrier protein (R04355, EC 2.3.1.179, 2.3.1.41). Catalysed by 3-oxoacyl-[acyl-carrier-protein] synthase I: Sbal678_0342, Sbal678_2849; 3-oxoacyl-[acyl-carrier-protein] synthase II: Sbal678_0339, Sbal678_1800.
Step 2: Acetoacetyl-[acp] <=> (3R)-3-Hydroxybutanoyl-[acyl-carrier protein]. (3R)-3-Hydroxybutanoyl-[acyl-carrier protein] + NADP+ <=> Acetoacetyl-[acp] + NADPH + H+ (R04533, EC 1.1.1.100). Catalysed by 3-oxoacyl-[acyl-carrier protein] reductase: Sbal678_0340, Sbal678_1568, Sbal678_1798, Sbal678_4391.
Step 3: (3R)-3-Hydroxybutanoyl-[acyl-carrier protein] <=> But-2-enoyl-[acyl-carrier protein]. (3R)-3-Hydroxybutanoyl-[acyl-carrier protein] <=> But-2-enoyl-[acyl-carrier protein] + H2O (R04428, EC 4.2.1.59). Catalysed by 3-hydroxyacyl-[acyl-carrier protein] dehydratase / trans-2-decenoyl-[acyl-carrier protein] isomerase: Sbal678_2684; 3-hydroxyacyl-[acyl-carrier-protein] dehydratase: Sbal678_1528.
Step 4: But-2-enoyl-[acyl-carrier protein] <=> Butyryl-[acp]. Butyryl-[acp] + NAD+ <=> But-2-enoyl-[acyl-carrier protein] + NADH + H+ (R04429, EC 1.3.1.9). Catalysed by enoyl-[acyl-carrier protein] reductase / trans-2-enoyl-CoA reductase (NAD+): Sbal678_1673.
Step 5: Butyryl-[acp] + Malonyl-[acyl-carrier protein] <=> 3-Oxohexanoyl-[acp]. Butyryl-[acp] + Malonyl-[acyl-carrier protein] <=> 3-Oxohexanoyl-[acp] + CO2 + Acyl-carrier protein (R04952, EC 2.3.1.179, 2.3.1.41). Catalysed by 3-oxoacyl-[acyl-carrier-protein] synthase I: Sbal678_0342, Sbal678_2849; 3-oxoacyl-[acyl-carrier-protein] synthase II: Sbal678_0339, Sbal678_1800.
Step 6: 3-Oxohexanoyl-[acp] <=> (3R)-3-Hydroxyhexanoyl-[acyl-carrier protein]. (3R)-3-Hydroxyhexanoyl-[acyl-carrier protein] + NADP+ <=> 3-Oxohexanoyl-[acp] + NADPH + H+ (R04953, EC 1.1.1.100). Catalysed by 3-oxoacyl-[acyl-carrier protein] reductase: Sbal678_0340, Sbal678_1568, Sbal678_1798, Sbal678_4391.
Step 7: (3R)-3-Hydroxyhexanoyl-[acyl-carrier protein] <=> trans-Hex-2-enoyl-[acp]. (3R)-3-Hydroxyhexanoyl-[acyl-carrier protein] <=> trans-Hex-2-enoyl-[acp] + H2O (R04954, EC 4.2.1.59). Catalysed by 3-hydroxyacyl-[acyl-carrier protein] dehydratase / trans-2-decenoyl-[acyl-carrier protein] isomerase: Sbal678_2684; 3-hydroxyacyl-[acyl-carrier-protein] dehydratase: Sbal678_1528.
Step 8: trans-Hex-2-enoyl-[acp] <=> Hexanoyl-[acp]. Hexanoyl-[acp] + NAD+ <=> trans-Hex-2-enoyl-[acp] + NADH + H+ (R04955, EC 1.3.1.9). Catalysed by enoyl-[acyl-carrier protein] reductase / trans-2-enoyl-CoA reductase (NAD+): Sbal678_1673.
Step 9: Hexanoyl-[acp] + Malonyl-[acyl-carrier protein] <=> 3-Oxooctanoyl-[acp]. Hexanoyl-[acp] + Malonyl-[acyl-carrier protein] <=> 3-Oxooctanoyl-[acp] + CO2 + Acyl-carrier protein (R04957, EC 2.3.1.179, 2.3.1.41). Catalysed by 3-oxoacyl-[acyl-carrier-protein] synthase I: Sbal678_0342, Sbal678_2849; 3-oxoacyl-[acyl-carrier-protein] synthase II: Sbal678_0339, Sbal678_1800.
Step 10: 3-Oxooctanoyl-[acp] <=> (3R)-3-Hydroxyoctanoyl-[acyl-carrier protein]. (3R)-3-Hydroxyoctanoyl-[acyl-carrier protein] + NADP+ <=> 3-Oxooctanoyl-[acp] + NADPH + H+ (R04536, EC 1.1.1.100). Catalysed by 3-oxoacyl-[acyl-carrier protein] reductase: Sbal678_0340, Sbal678_1568, Sbal678_1798, Sbal678_4391.
Step 11: (3R)-3-Hydroxyoctanoyl-[acyl-carrier protein] <=> trans-Oct-2-enoyl-[acp]. (3R)-3-Hydroxyoctanoyl-[acyl-carrier protein] <=> trans-Oct-2-enoyl-[acp] + H2O (R04537, EC 4.2.1.59). Catalysed by 3-hydroxyacyl-[acyl-carrier protein] dehydratase / trans-2-decenoyl-[acyl-carrier protein] isomerase: Sbal678_2684; 3-hydroxyacyl-[acyl-carrier-protein] dehydratase: Sbal678_1528.
Step 12: trans-Oct-2-enoyl-[acp] <=> Octanoyl-[acp]. Octanoyl-[acp] + NAD+ <=> trans-Oct-2-enoyl-[acp] + NADH + H+ (R04958, EC 1.3.1.9). Catalysed by enoyl-[acyl-carrier protein] reductase / trans-2-enoyl-CoA reductase (NAD+): Sbal678_1673.
Step 13: Octanoyl-[acp] + Malonyl-[acyl-carrier protein] <=> 3-Oxodecanoyl-[acp]. Octanoyl-[acp] + Malonyl-[acyl-carrier protein] <=> 3-Oxodecanoyl-[acp] + CO2 + Acyl-carrier protein (R04960, EC 2.3.1.179, 2.3.1.41). Catalysed by 3-oxoacyl-[acyl-carrier-protein] synthase I: Sbal678_0342, Sbal678_2849; 3-oxoacyl-[acyl-carrier-protein] synthase II: Sbal678_0339, Sbal678_1800.
Step 14: 3-Oxodecanoyl-[acp] <=> (3R)-3-Hydroxydecanoyl-[acyl-carrier protein]. (3R)-3-Hydroxydecanoyl-[acyl-carrier protein] + NADP+ <=> 3-Oxodecanoyl-[acp] + NADPH (R04534, EC 1.1.1.100). Catalysed by 3-oxoacyl-[acyl-carrier protein] reductase: Sbal678_0340, Sbal678_1568, Sbal678_1798, Sbal678_4391.
Step 15: (3R)-3-Hydroxydecanoyl-[acyl-carrier protein] <=> trans-Dec-2-enoyl-[acp]. (3R)-3-Hydroxydecanoyl-[acyl-carrier protein] <=> trans-Dec-2-enoyl-[acp] + H2O (R04535, EC 4.2.1.59). Catalysed by 3-hydroxyacyl-[acyl-carrier protein] dehydratase / trans-2-decenoyl-[acyl-carrier protein] isomerase: Sbal678_2684; 3-hydroxyacyl-[acyl-carrier-protein] dehydratase: Sbal678_1528.
Step 16: trans-Dec-2-enoyl-[acp] <=> Decanoyl-[acp]. Decanoyl-[acp] + NAD+ <=> trans-Dec-2-enoyl-[acp] + NADH + H+ (R04961, EC 1.3.1.9). Catalysed by enoyl-[acyl-carrier protein] reductase / trans-2-enoyl-CoA reductase (NAD+): Sbal678_1673.
Step 17: Decanoyl-[acp] + Malonyl-[acyl-carrier protein] <=> 3-Oxododecanoyl-[acp]. Decanoyl-[acp] + Malonyl-[acyl-carrier protein] <=> 3-Oxododecanoyl-[acp] + CO2 + Acyl-carrier protein (R04963, EC 2.3.1.179, 2.3.1.41). Catalysed by 3-oxoacyl-[acyl-carrier-protein] synthase I: Sbal678_0342, Sbal678_2849; 3-oxoacyl-[acyl-carrier-protein] synthase II: Sbal678_0339, Sbal678_1800.
Step 18: 3-Oxododecanoyl-[acp] <=> (3R)-3-Hydroxydodecanoyl-[acyl-carrier protein]. (3R)-3-Hydroxydodecanoyl-[acyl-carrier protein] + NADP+ <=> 3-Oxododecanoyl-[acp] + NADPH + H+ (R04964, EC 1.1.1.100). Catalysed by 3-oxoacyl-[acyl-carrier protein] reductase: Sbal678_0340, Sbal678_1568, Sbal678_1798, Sbal678_4391.
Step 19: (3R)-3-Hydroxydodecanoyl-[acyl-carrier protein] <=> trans-Dodec-2-enoyl-[acp]. (3R)-3-Hydroxydodecanoyl-[acyl-carrier protein] <=> trans-Dodec-2-enoyl-[acp] + H2O (R04965, EC 4.2.1.59). Catalysed by 3-hydroxyacyl-[acyl-carrier protein] dehydratase / trans-2-decenoyl-[acyl-carrier protein] isomerase: Sbal678_2684; 3-hydroxyacyl-[acyl-carrier-protein] dehydratase: Sbal678_1528.
Step 20: trans-Dodec-2-enoyl-[acp] <=> Dodecanoyl-[acyl-carrier protein]. Dodecanoyl-[acyl-carrier protein] + NAD+ <=> trans-Dodec-2-enoyl-[acp] + NADH + H+ (R04724, EC 1.3.1.9). Catalysed by enoyl-[acyl-carrier protein] reductase / trans-2-enoyl-CoA reductase (NAD+): Sbal678_1673.
Step 21: Dodecanoyl-[acyl-carrier protein] + Malonyl-[acyl-carrier protein] <=> 3-Oxotetradecanoyl-[acp]. Dodecanoyl-[acyl-carrier protein] + Malonyl-[acyl-carrier protein] <=> 3-Oxotetradecanoyl-[acp] + CO2 + Acyl-carrier protein (R04726, EC 2.3.1.179, 2.3.1.41). Catalysed by 3-oxoacyl-[acyl-carrier-protein] synthase I: Sbal678_0342, Sbal678_2849; 3-oxoacyl-[acyl-carrier-protein] synthase II: Sbal678_0339, Sbal678_1800.
Step 22: 3-Oxotetradecanoyl-[acp] <=> (3R)-3-Hydroxytetradecanoyl-[acyl-carrier protein]. (3R)-3-Hydroxytetradecanoyl-[acyl-carrier protein] + NADP+ <=> 3-Oxotetradecanoyl-[acp] + NADPH + H+ (R04566, EC 1.1.1.100). Catalysed by 3-oxoacyl-[acyl-carrier protein] reductase: Sbal678_0340, Sbal678_1568, Sbal678_1798, Sbal678_4391.
Step 23: (3R)-3-Hydroxytetradecanoyl-[acyl-carrier protein] <=> trans-Tetradec-2-enoyl-[acp]. (3R)-3-Hydroxytetradecanoyl-[acyl-carrier protein] <=> trans-Tetradec-2-enoyl-[acp] + H2O (R04568, EC 4.2.1.59). Catalysed by 3-hydroxyacyl-[acyl-carrier protein] dehydratase / trans-2-decenoyl-[acyl-carrier protein] isomerase: Sbal678_2684; 3-hydroxyacyl-[acyl-carrier-protein] dehydratase: Sbal678_1528.
Step 24: trans-Tetradec-2-enoyl-[acp] <=> Tetradecanoyl-[acp]. Tetradecanoyl-[acp] + NAD+ <=> trans-Tetradec-2-enoyl-[acp] + NADH + H+ (R04966, EC 1.3.1.9). Catalysed by enoyl-[acyl-carrier protein] reductase / trans-2-enoyl-CoA reductase (NAD+): Sbal678_1673.
Step 25: Tetradecanoyl-[acp] + Malonyl-[acyl-carrier protein] <=> 3-Oxohexadecanoyl-[acp]. Tetradecanoyl-[acp] + Malonyl-[acyl-carrier protein] <=> 3-Oxohexadecanoyl-[acp] + CO2 + Acyl-carrier protein (R04968, EC 2.3.1.179, 2.3.1.41). Catalysed by 3-oxoacyl-[acyl-carrier-protein] synthase I: Sbal678_0342, Sbal678_2849; 3-oxoacyl-[acyl-carrier-protein] synthase II: Sbal678_0339, Sbal678_1800.
Step 26: 3-Oxohexadecanoyl-[acp] <=> (3R)-3-Hydroxypalmitoyl-[acyl-carrier protein]. (3R)-3-Hydroxypalmitoyl-[acyl-carrier protein] + NADP+ <=> 3-Oxohexadecanoyl-[acp] + NADPH + H+ (R04543, EC 1.1.1.100). Catalysed by 3-oxoacyl-[acyl-carrier protein] reductase: Sbal678_0340, Sbal678_1568, Sbal678_1798, Sbal678_4391.
Step 27: (3R)-3-Hydroxypalmitoyl-[acyl-carrier protein] <=> trans-Hexadec-2-enoyl-[acp]. (3R)-3-Hydroxypalmitoyl-[acyl-carrier protein] <=> trans-Hexadec-2-enoyl-[acp] + H2O (R04544, EC 4.2.1.59). Catalysed by 3-hydroxyacyl-[acyl-carrier protein] dehydratase / trans-2-decenoyl-[acyl-carrier protein] isomerase: Sbal678_2684; 3-hydroxyacyl-[acyl-carrier-protein] dehydratase: Sbal678_1528.
Step 28: trans-Hexadec-2-enoyl-[acp] <=> Hexadecanoyl-[acp]. Hexadecanoyl-[acp] + NAD+ <=> trans-Hexadec-2-enoyl-[acp] + NADH + H+ (R04969, EC 1.3.1.9). Catalysed by enoyl-[acyl-carrier protein] reductase / trans-2-enoyl-CoA reductase (NAD+): Sbal678_1673.

beta-Oxidation (module M00087, complete in this genome)
Step 1: Palmitoyl-CoA <=> trans-Hexadec-2-enoyl-CoA. Palmitoyl-CoA + FAD <=> trans-Hexadec-2-enoyl-CoA + FADH2 (R01279, EC 1.3.99.-). Catalysed by acyl-CoA dehydrogenase: Sbal678_2070, Sbal678_2175.
Step 2: trans-Hexadec-2-enoyl-CoA <=> (S)-3-Hydroxyhexadecanoyl-CoA. (S)-3-Hydroxyhexadecanoyl-CoA <=> trans-Hexadec-2-enoyl-CoA + H2O (R04738, EC 4.2.1.17). Catalysed by 3-hydroxyacyl-CoA dehydrogenase / enoyl-CoA hydratase / 3-hydroxybutyryl-CoA epimerase: Sbal678_2864; 3-hydroxyacyl-CoA dehydrogenase / enoyl-CoA hydratase / 3-hydroxybutyryl-CoA epimerase / enoyl-CoA isomerase: Sbal678_0020.
Step 3: (S)-3-Hydroxyhexadecanoyl-CoA <=> 3-Oxopalmitoyl-CoA. (S)-3-Hydroxyhexadecanoyl-CoA + NAD+ <=> 3-Oxopalmitoyl-CoA + NADH + H+ (R04737, EC 1.1.1.35). Catalysed by 3-hydroxyacyl-CoA dehydrogenase / enoyl-CoA hydratase / 3-hydroxybutyryl-CoA epimerase: Sbal678_2864; 3-hydroxyacyl-CoA dehydrogenase / enoyl-CoA hydratase / 3-hydroxybutyryl-CoA epimerase / enoyl-CoA isomerase: Sbal678_0020.
Step 4: 3-Oxopalmitoyl-CoA <=> Tetradecanoyl-CoA + Acetyl-CoA. Tetradecanoyl-CoA + Acetyl-CoA <=> CoA + 3-Oxopalmitoyl-CoA (R03991, EC 2.3.1.16). Catalysed by acetyl-CoA acyltransferase: Sbal678_0019, Sbal678_2865.
Step 5: Tetradecanoyl-CoA <=> trans-Tetradec-2-enoyl-CoA. Tetradecanoyl-CoA + FAD <=> trans-Tetradec-2-enoyl-CoA + FADH2 (R03990, EC 1.3.99.-). Catalysed by acyl-CoA dehydrogenase: Sbal678_2070, Sbal678_2175.
Step 6: trans-Tetradec-2-enoyl-CoA <=> (S)-3-Hydroxytetradecanoyl-CoA. (S)-3-Hydroxytetradecanoyl-CoA <=> trans-Tetradec-2-enoyl-CoA + H2O (R04740, EC 4.2.1.17). Catalysed by 3-hydroxyacyl-CoA dehydrogenase / enoyl-CoA hydratase / 3-hydroxybutyryl-CoA epimerase: Sbal678_2864; 3-hydroxyacyl-CoA dehydrogenase / enoyl-CoA hydratase / 3-hydroxybutyryl-CoA epimerase / enoyl-CoA isomerase: Sbal678_0020.
Step 7: (S)-3-Hydroxytetradecanoyl-CoA <=> 3-Oxotetradecanoyl-CoA. (S)-3-Hydroxytetradecanoyl-CoA + NAD+ <=> 3-Oxotetradecanoyl-CoA + NADH (R04739, EC 1.1.1.35). Catalysed by 3-hydroxyacyl-CoA dehydrogenase / enoyl-CoA hydratase / 3-hydroxybutyryl-CoA epimerase: Sbal678_2864; 3-hydroxyacyl-CoA dehydrogenase / enoyl-CoA hydratase / 3-hydroxybutyryl-CoA epimerase / enoyl-CoA isomerase: Sbal678_0020.
Step 8: 3-Oxotetradecanoyl-CoA <=> Lauroyl-CoA + Acetyl-CoA. Lauroyl-CoA + Acetyl-CoA <=> CoA + 3-Oxotetradecanoyl-CoA (R03858, EC 2.3.1.16). Catalysed by acetyl-CoA acyltransferase: Sbal678_0019, Sbal678_2865.
Step 9: Lauroyl-CoA <=> 2-trans-Dodecenoyl-CoA. Lauroyl-CoA + FAD <=> 2-trans-Dodecenoyl-CoA + FADH2 (R03857, EC 1.3.99.-). Catalysed by acyl-CoA dehydrogenase: Sbal678_2070, Sbal678_2175.
Step 10: 2-trans-Dodecenoyl-CoA <=> (S)-3-Hydroxydodecanoyl-CoA. (S)-3-Hydroxydodecanoyl-CoA <=> 2-trans-Dodecenoyl-CoA + H2O (R04170, EC 4.2.1.17). Catalysed by 3-hydroxyacyl-CoA dehydrogenase / enoyl-CoA hydratase / 3-hydroxybutyryl-CoA epimerase: Sbal678_2864; 3-hydroxyacyl-CoA dehydrogenase / enoyl-CoA hydratase / 3-hydroxybutyryl-CoA epimerase / enoyl-CoA isomerase: Sbal678_0020.
Step 11: (S)-3-Hydroxydodecanoyl-CoA <=> 3-Oxododecanoyl-CoA. (S)-3-Hydroxydodecanoyl-CoA + NAD+ <=> 3-Oxododecanoyl-CoA + NADH + H+ (R04741, EC 1.1.1.35). Catalysed by 3-hydroxyacyl-CoA dehydrogenase / enoyl-CoA hydratase / 3-hydroxybutyryl-CoA epimerase: Sbal678_2864; 3-hydroxyacyl-CoA dehydrogenase / enoyl-CoA hydratase / 3-hydroxybutyryl-CoA epimerase / enoyl-CoA isomerase: Sbal678_0020.
Step 12: 3-Oxododecanoyl-CoA <=> Decanoyl-CoA + Acetyl-CoA. Decanoyl-CoA + Acetyl-CoA <=> CoA + 3-Oxododecanoyl-CoA (R04742, EC 2.3.1.16). Catalysed by acetyl-CoA acyltransferase: Sbal678_0019, Sbal678_2865.
Step 13: Decanoyl-CoA <=> trans-Dec-2-enoyl-CoA. Decanoyl-CoA + FAD <=> trans-Dec-2-enoyl-CoA + FADH2 (R04754, EC 1.3.99.-). Catalysed by acyl-CoA dehydrogenase: Sbal678_2070, Sbal678_2175.
Step 14: trans-Dec-2-enoyl-CoA <=> (S)-Hydroxydecanoyl-CoA. (S)-Hydroxydecanoyl-CoA <=> trans-Dec-2-enoyl-CoA + H2O (R04744, EC 4.2.1.17). Catalysed by 3-hydroxyacyl-CoA dehydrogenase / enoyl-CoA hydratase / 3-hydroxybutyryl-CoA epimerase: Sbal678_2864; 3-hydroxyacyl-CoA dehydrogenase / enoyl-CoA hydratase / 3-hydroxybutyryl-CoA epimerase / enoyl-CoA isomerase: Sbal678_0020.
Step 15: (S)-Hydroxydecanoyl-CoA <=> 3-Oxodecanoyl-CoA. Reaction R04743. No gene is listed for this step.
Step 16: 3-Oxodecanoyl-CoA <=> Octanoyl-CoA + Acetyl-CoA. Octanoyl-CoA + Acetyl-CoA <=> CoA + 3-Oxodecanoyl-CoA (R03778, EC 2.3.1.16). Catalysed by acetyl-CoA acyltransferase: Sbal678_0019, Sbal678_2865.
Step 17: Octanoyl-CoA <=> trans-Oct-2-enoyl-CoA. Octanoyl-CoA + FAD <=> trans-Oct-2-enoyl-CoA + FADH2 (R03777, EC 1.3.99.-). Catalysed by acyl-CoA dehydrogenase: Sbal678_2070, Sbal678_2175.
Step 18: trans-Oct-2-enoyl-CoA <=> (S)-3-Hydroxyoctanoyl-CoA. (S)-3-Hydroxyoctanoyl-CoA <=> trans-Oct-2-enoyl-CoA + H2O (R04746, EC 4.2.1.17). Catalysed by 3-hydroxyacyl-CoA dehydrogenase / enoyl-CoA hydratase / 3-hydroxybutyryl-CoA epimerase: Sbal678_2864; 3-hydroxyacyl-CoA dehydrogenase / enoyl-CoA hydratase / 3-hydroxybutyryl-CoA epimerase / enoyl-CoA isomerase: Sbal678_0020.
Step 19: (S)-3-Hydroxyoctanoyl-CoA <=> 3-Oxooctanoyl-CoA. (S)-3-Hydroxyoctanoyl-CoA + NAD+ <=> 3-Oxooctanoyl-CoA + NADH + H+ (R04745, EC 1.1.1.35). Catalysed by 3-hydroxyacyl-CoA dehydrogenase / enoyl-CoA hydratase / 3-hydroxybutyryl-CoA epimerase: Sbal678_2864; 3-hydroxyacyl-CoA dehydrogenase / enoyl-CoA hydratase / 3-hydroxybutyryl-CoA epimerase / enoyl-CoA isomerase: Sbal678_0020.
Step 20: 3-Oxooctanoyl-CoA <=> Hexanoyl-CoA + Acetyl-CoA. Hexanoyl-CoA + Acetyl-CoA <=> CoA + 3-Oxooctanoyl-CoA (R04747, EC 2.3.1.16). Catalysed by acetyl-CoA acyltransferase: Sbal678_0019, Sbal678_2865.
Step 21: Hexanoyl-CoA <=> trans-Hex-2-enoyl-CoA. Hexanoyl-CoA + FAD <=> trans-Hex-2-enoyl-CoA + FADH2 (R04751, EC 1.3.99.-). Catalysed by acyl-CoA dehydrogenase: Sbal678_2070, Sbal678_2175.
Step 22: trans-Hex-2-enoyl-CoA <=> (S)-Hydroxyhexanoyl-CoA. (S)-Hydroxyhexanoyl-CoA <=> trans-Hex-2-enoyl-CoA + H2O (R04749, EC 4.2.1.17). Catalysed by 3-hydroxyacyl-CoA dehydrogenase / enoyl-CoA hydratase / 3-hydroxybutyryl-CoA epimerase: Sbal678_2864; 3-hydroxyacyl-CoA dehydrogenase / enoyl-CoA hydratase / 3-hydroxybutyryl-CoA epimerase / enoyl-CoA isomerase: Sbal678_0020.
Step 23: (S)-Hydroxyhexanoyl-CoA <=> 3-Oxohexanoyl-CoA. (S)-Hydroxyhexanoyl-CoA + NAD+ <=> 3-Oxohexanoyl-CoA + NADH + H+ (R04748, EC 1.1.1.35). Catalysed by 3-hydroxyacyl-CoA dehydrogenase / enoyl-CoA hydratase / 3-hydroxybutyryl-CoA epimerase: Sbal678_2864; 3-hydroxyacyl-CoA dehydrogenase / enoyl-CoA hydratase / 3-hydroxybutyryl-CoA epimerase / enoyl-CoA isomerase: Sbal678_0020.
Step 24: 3-Oxohexanoyl-CoA <=> Butanoyl-CoA + Acetyl-CoA. Acetyl-CoA + Butanoyl-CoA <=> CoA + 3-Oxohexanoyl-CoA (R01177, EC 2.3.1.16, 2.3.1.9). Catalysed by acetyl-CoA C-acetyltransferase: Sbal678_1562; acetyl-CoA acyltransferase: Sbal678_0019, Sbal678_2865.
Step 25: Butanoyl-CoA <=> Crotonoyl-CoA. Butanoyl-CoA + FAD <=> FADH2 + Crotonoyl-CoA (R01175, EC 1.3.99.-). Catalysed by acyl-CoA dehydrogenase: Sbal678_2070, Sbal678_2175.
Step 26: Crotonoyl-CoA <=> (S)-3-Hydroxybutanoyl-CoA. (S)-3-Hydroxybutanoyl-CoA <=> Crotonoyl-CoA + H2O (R03026, EC 4.2.1.17). Catalysed by 3-hydroxyacyl-CoA dehydrogenase / enoyl-CoA hydratase / 3-hydroxybutyryl-CoA epimerase: Sbal678_2864; 3-hydroxyacyl-CoA dehydrogenase / enoyl-CoA hydratase / 3-hydroxybutyryl-CoA epimerase / enoyl-CoA isomerase: Sbal678_0020.
Step 27: (S)-3-Hydroxybutanoyl-CoA <=> Acetoacetyl-CoA. (S)-3-Hydroxybutanoyl-CoA + NAD+ <=> Acetoacetyl-CoA + NADH + H+ (R01975, EC 1.1.1.35). Catalysed by 3-hydroxyacyl-CoA dehydrogenase / enoyl-CoA hydratase / 3-hydroxybutyryl-CoA epimerase: Sbal678_2864; 3-hydroxyacyl-CoA dehydrogenase / enoyl-CoA hydratase / 3-hydroxybutyryl-CoA epimerase / enoyl-CoA isomerase: Sbal678_0020.
Step 28: Acetoacetyl-CoA <=> Acetyl-CoA. 2 Acetyl-CoA <=> CoA + Acetoacetyl-CoA (R00238, EC 2.3.1.16, 2.3.1.9). Catalysed by acetyl-CoA C-acetyltransferase: Sbal678_1562; acetyl-CoA acyltransferase: Sbal678_0019, Sbal678_2865.

Citrate cycle (TCA cycle, Krebs cycle) (module M00009, complete in this genome)
Step 1: Acetyl-CoA + Oxaloacetate <=> Citrate. Citrate + CoA <=> Acetyl-CoA + H2O + Oxaloacetate (R00351, EC 2.3.3.1, 2.3.3.5). Catalysed by citrate synthase: Sbal678_2636; 2-methylcitrate synthase: Sbal678_4175.
Step 2: Citrate <=> Isocitrate. Citrate <=> cis-Aconitate + H2O (R01325, EC 4.2.1.3). Catalysed by aconitate hydratase 2 / 2-methylisocitrate dehydratase: Sbal678_4079. Then: Isocitrate <=> cis-Aconitate + H2O (R01900, EC 4.2.1.3). Catalysed by aconitate hydratase 2 / 2-methylisocitrate dehydratase: Sbal678_4079. Alternatively: Citrate <=> Isocitrate (R01324, EC 4.2.1.3). Catalysed by aconitate hydratase 2 / 2-methylisocitrate dehydratase: Sbal678_4079.
Step 3: Isocitrate <=> 2-Oxoglutarate. Isocitrate + NADP+ <=> Oxalosuccinate + NADPH + H+ (R01899, EC 1.1.1.42). Catalysed by isocitrate dehydrogenase: Sbal678_2591. Then: Oxalosuccinate <=> 2-Oxoglutarate + CO2 (R00268, EC 1.1.1.42). Catalysed by isocitrate dehydrogenase: Sbal678_2591. Alternatively: Isocitrate + NADP+ <=> 2-Oxoglutarate + CO2 + NADPH + H+ (R00267, EC 1.1.1.42). Catalysed by isocitrate dehydrogenase: Sbal678_2591. Alternatively: Isocitrate + NAD+ <=> 2-Oxoglutarate + CO2 + NADH + H+ (R00709, EC 1.1.1.41). Catalysed by isocitrate dehydrogenase (NAD+): Sbal678_1427.
Step 4: 2-Oxoglutarate + Enzyme N6-(lipoyl)lysine => [Dihydrolipoyllysine-residue succinyltransferase] S-succinyldihydrolipoyllysine. 2-Oxoglutarate + Thiamin diphosphate <=> 3-Carboxy-1-hydroxypropyl-ThPP + CO2 (R00621, EC 1.2.4.2). Catalysed by 2-oxoglutarate dehydrogenase E1 component: Sbal678_2631. Then: 3-Carboxy-1-hydroxypropyl-ThPP + Enzyme N6-(lipoyl)lysine <=> [Dihydrolipoyllysine-residue succinyltransferase] S-succinyldihydrolipoyllysine + Thiamin diphosphate (R03316, EC 1.2.4.2). Catalysed by 2-oxoglutarate dehydrogenase E1 component: Sbal678_2631. Alternatively: 2-Oxoglutarate + Enzyme N6-(lipoyl)lysine <=> [Dihydrolipoyllysine-residue succinyltransferase] S-succinyldihydrolipoyllysine + CO2 (R01700, EC 1.2.4.2). Catalysed by 2-oxoglutarate dehydrogenase E1 component: Sbal678_2631.
Step 5: [Dihydrolipoyllysine-residue succinyltransferase] S-succinyldihydrolipoyllysine => Succinyl-CoA + Enzyme N6-(dihydrolipoyl)lysine. Succinyl-CoA + Enzyme N6-(dihydrolipoyl)lysine <=> CoA + [Dihydrolipoyllysine-residue succinyltransferase] S-succinyldihydrolipoyllysine (R02570, EC 2.3.1.61). Catalysed by 2-oxoglutarate dehydrogenase E2 component (dihydrolipoamide succinyltransferase): Sbal678_2630.
Step 6: Enzyme N6-(dihydrolipoyl)lysine <=> Enzyme N6-(lipoyl)lysine. Enzyme N6-(dihydrolipoyl)lysine + NAD+ <=> Enzyme N6-(lipoyl)lysine + NADH + H+ (R07618, EC 1.8.1.4). Catalysed by dihydrolipoyl dehydrogenase: Sbal678_4085.
Step 7: Succinyl-CoA <=> Succinate. ATP + Succinate + CoA <=> ADP + Orthophosphate + Succinyl-CoA (R00405, EC 6.2.1.5). Catalysed by succinyl-CoA synthetase alpha subunit: Sbal678_2628; succinyl-CoA synthetase beta subunit: Sbal678_2629.
Step 8: Succinate <=> Fumarate. Quinone + Succinate <=> Hydroquinone + Fumarate (R02164, EC 1.3.5.1). Catalysed by succinate dehydrogenase flavoprotein subunit: Sbal678_0658, Sbal678_4109; succinate dehydrogenase flavoprotein subunit: Sbal678_2633; succinate dehydrogenase iron-sulfur subunit: Sbal678_2632; succinate dehydrogenase cytochrome b subunit: Sbal678_2635; succinate dehydrogenase membrane anchor subunit: Sbal678_2634; succinate dehydrogenase iron-sulfur subunit: Sbal678_0657, Sbal678_4108; succinate dehydrogenase subunit C: Sbal678_0659, Sbal678_4110, Sbal678_4111.
Step 9: Fumarate <=> (S)-Malate. (S)-Malate <=> Fumarate + H2O (R01082, EC 4.2.1.2). Catalysed by fumarate hydratase, class I: Sbal678_1990; fumarate hydratase, class II: Sbal678_0545.
Step 10: (S)-Malate <=> Oxaloacetate. (S)-Malate + NAD+ <=> Oxaloacetate + NADH + H+ (R00342, EC 1.1.1.37). Catalysed by malate dehydrogenase: Sbal678_3839.

Tetrahydrofolate biosynthesis, GTP => THF (module M00126, complete in this genome)
Step 1: GTP <=> Formamidopyrimidine nucleoside triphosphate. GTP + H2O <=> Formamidopyrimidine nucleoside triphosphate (R00428, EC 3.5.4.16). Catalysed by GTP cyclohydrolase IA: Sbal678_0391.
Step 2: Formamidopyrimidine nucleoside triphosphate <=> 2,5-Diaminopyrimidine nucleoside triphosphate. Formamidopyrimidine nucleoside triphosphate + H2O <=> 2,5-Diaminopyrimidine nucleoside triphosphate + Formate (R05046, EC 3.5.4.16). Catalysed by GTP cyclohydrolase IA: Sbal678_0391.
Step 3: 2,5-Diaminopyrimidine nucleoside triphosphate <=> 2,5-Diamino-6-(5'-triphosphoryl-3',4'-trihydroxy-2'-oxopentyl)-amino-4-oxopyrimidine (R05048, EC 3.5.4.16). Catalysed by GTP cyclohydrolase IA: Sbal678_0391.
Step 4: 2,5-Diamino-6-(5'-triphosphoryl-3',4'-trihydroxy-2'-oxopentyl)-amino-4-oxopyrimidine <=> 7,8-Dihydroneopterin 3'-triphosphate. 7,8-Dihydroneopterin 3'-triphosphate + H2O <=> 2,5-Diamino-6-(5'-triphosphoryl-3',4'-trihydroxy-2'-oxopentyl)-amino-4-oxopyrimidine (R04639, EC 3.5.4.16). Catalysed by GTP cyclohydrolase IA: Sbal678_0391.
Step 5: 7,8-Dihydroneopterin 3'-triphosphate <=> Dihydroneopterin phosphate. Reaction R04638. No gene is listed for this step.
Step 6: Dihydroneopterin phosphate <=> 7,8-Dihydroneopterin. Reaction R04621. No gene is listed for this step.
  Alternative to steps 5-6: 7,8-Dihydroneopterin 3'-triphosphate <=> 7,8-Dihydroneopterin. 7,8-Dihydroneopterin 3'-triphosphate + 3 H2O <=> 7,8-Dihydroneopterin + 3 Orthophosphate (R04620, EC 3.1.3.1). Catalysed by alkaline phosphatase: Sbal678_0711, Sbal678_0712, Sbal678_0864; alkaline phosphatase D: Sbal678_3807.
Step 7: 7,8-Dihydroneopterin <=> 6-(Hydroxymethyl)-7,8-dihydropterin. 7,8-Dihydroneopterin <=> Glycolaldehyde + 6-(Hydroxymethyl)-7,8-dihydropterin (R03504, EC 4.1.2.25). Catalysed by 7,8-dihydroneopterin aldolase/epimerase/oxygenase: Sbal678_1257.
Step 8: 6-(Hydroxymethyl)-7,8-dihydropterin <=> 6-Hydroxymethyl-7,8-dihydropterin diphosphate. ATP + 6-(Hydroxymethyl)-7,8-dihydropterin <=> AMP + 6-Hydroxymethyl-7,8-dihydropterin diphosphate (R03503, EC 2.7.6.3). Catalysed by 2-amino-4-hydroxy-6-hydroxymethyldihydropteridine diphosphokinase: Sbal678_0903, Sbal678_1258.
Step 9: From the product of step 7: 6-(Hydroxymethyl)-7,8-dihydropterin <=> Dihydropteroate. 6-(Hydroxymethyl)-7,8-dihydropterin + 4-Aminobenzoate <=> Dihydropteroate + H2O (R03066, EC 2.5.1.15). Catalysed by dihydropteroate synthase: Sbal678_3438.
Step 10: From the product of step 8: 6-Hydroxymethyl-7,8-dihydropterin diphosphate <=> Dihydropteroate. 6-Hydroxymethyl-7,8-dihydropterin diphosphate + 4-Aminobenzoate <=> Diphosphate + Dihydropteroate (R03067, EC 2.5.1.15). Catalysed by dihydropteroate synthase: Sbal678_3438.
Step 11: Dihydropteroate <=> Dihydrofolate. ATP + Dihydropteroate + L-Glutamate <=> ADP + Orthophosphate + Dihydrofolate (R02237, EC 6.3.2.12, 6.3.2.17). Catalysed by dihydrofolate synthase / folylpolyglutamate synthase: Sbal678_2844.
Step 12: Dihydrofolate <=> Tetrahydrofolate. Tetrahydrofolate + NAD+ <=> Dihydrofolate + NADH + H+ (R00936, EC 1.5.1.3). Catalysed by dihydrofolate reductase: Sbal678_1101; dihydromonapterin reductase / dihydrofolate reductase: Sbal678_3837. Alternatively: Tetrahydrofolate + NADP+ <=> Dihydrofolate + NADPH + H+ (R00939, EC 1.5.1.3). Catalysed by dihydrofolate reductase: Sbal678_1101; dihydromonapterin reductase / dihydrofolate reductase: Sbal678_3837.

De novo purine biosynthesis, PRPP + glutamine => IMP (module M00048, complete in this genome)
Step 1: 5-Phospho-alpha-D-ribose 1-diphosphate + L-Glutamine <=> 5-Phosphoribosylamine. 5-Phosphoribosylamine + Diphosphate + L-Glutamate <=> L-Glutamine + 5-Phospho-alpha-D-ribose 1-diphosphate + H2O (R01072, EC 2.4.2.14). Catalysed by amidophosphoribosyltransferase: Sbal678_2841.
Step 2: 5-Phosphoribosylamine <=> 5'-Phosphoribosylglycinamide. ATP + 5-Phosphoribosylamine + Glycine <=> ADP + Orthophosphate + 5'-Phosphoribosylglycinamide (R04144, EC 6.3.4.13). Catalysed by phosphoribosylamine---glycine ligase: Sbal678_4070.
Step 3: 5'-Phosphoribosylglycinamide <=> 5'-Phosphoribosyl-N-formylglycinamide. 10-Formyltetrahydrofolate + 5'-Phosphoribosylglycinamide <=> Tetrahydrofolate + 5'-Phosphoribosyl-N-formylglycinamide (R04325, EC 2.1.2.2). Catalysed by phosphoribosylglycinamide formyltransferase 1: Sbal678_1812. Alternatively: Formate + ATP + 5'-Phosphoribosylglycinamide <=> ADP + Orthophosphate + 5'-Phosphoribosyl-N-formylglycinamide (R06974, EC 6.3.1.21). Catalysed by phosphoribosylglycinamide formyltransferase 2: Sbal678_1121.
Step 4: 5'-Phosphoribosyl-N-formylglycinamide <=> 2-(Formamido)-N1-(5'-phosphoribosyl)acetamidine. ATP + 5'-Phosphoribosyl-N-formylglycinamide + L-Glutamine + H2O <=> ADP + Orthophosphate + 2-(Formamido)-N1-(5'-phosphoribosyl)acetamidine + L-Glutamate (R04463, EC 6.3.5.3). Catalysed by phosphoribosylformylglycinamidine synthase: Sbal678_3144.
Step 5: 2-(Formamido)-N1-(5'-phosphoribosyl)acetamidine <=> Aminoimidazole ribotide. ATP + 2-(Formamido)-N1-(5'-phosphoribosyl)acetamidine <=> ADP + Orthophosphate + Aminoimidazole ribotide (R04208, EC 6.3.3.1). Catalysed by phosphoribosylformylglycinamidine cyclo-ligase: Sbal678_1813.
Step 6: Aminoimidazole ribotide <=> 5-Carboxyamino-1-(5-phospho-D-ribosyl)imidazole. ATP + Aminoimidazole ribotide + HCO3- <=> ADP + Orthophosphate + 5-Carboxyamino-1-(5-phospho-D-ribosyl)imidazole (R07404, EC 6.3.4.18). Catalysed by 5-(carboxyamino)imidazole ribonucleotide synthase: Sbal678_1165.
Step 7: 5-Carboxyamino-1-(5-phospho-D-ribosyl)imidazole <=> 1-(5-Phospho-D-ribosyl)-5-amino-4-imidazolecarboxylate (R07405, EC 5.4.99.18). Catalysed by 5-(carboxyamino)imidazole ribonucleotide mutase: Sbal678_1166.
Step 8: 1-(5-Phospho-D-ribosyl)-5-amino-4-imidazolecarboxylate <=> 1-(5'-Phosphoribosyl)-5-amino-4-(N-succinocarboxamide)-imidazole. ATP + 1-(5-Phospho-D-ribosyl)-5-amino-4-imidazolecarboxylate + L-Aspartate <=> ADP + Orthophosphate + 1-(5'-Phosphoribosyl)-5-amino-4-(N-succinocarboxamide)-imidazole (R04591, EC 6.3.2.6). Catalysed by phosphoribosylaminoimidazole-succinocarboxamide synthase: Sbal678_0559.
Step 9: 1-(5'-Phosphoribosyl)-5-amino-4-(N-succinocarboxamide)-imidazole <=> 1-(5'-Phosphoribosyl)-5-amino-4-imidazolecarboxamide. 1-(5'-Phosphoribosyl)-5-amino-4-(N-succinocarboxamide)-imidazole <=> Fumarate + 1-(5'-Phosphoribosyl)-5-amino-4-imidazolecarboxamide (R04559, EC 4.3.2.2). Catalysed by adenylosuccinate lyase: Sbal678_2596.
Step 10: 1-(5'-Phosphoribosyl)-5-amino-4-imidazolecarboxamide <=> 1-(5'-Phosphoribosyl)-5-formamido-4-imidazolecarboxamide. 10-Formyltetrahydrofolate + 1-(5'-Phosphoribosyl)-5-amino-4-imidazolecarboxamide <=> Tetrahydrofolate + 1-(5'-Phosphoribosyl)-5-formamido-4-imidazolecarboxamide (R04560, EC 2.1.2.3). Catalysed by phosphoribosylaminoimidazolecarboxamide formyltransferase / IMP cyclohydrolase: Sbal678_4069.
Step 11: 1-(5'-Phosphoribosyl)-5-formamido-4-imidazolecarboxamide <=> IMP. IMP + H2O <=> 1-(5'-Phosphoribosyl)-5-formamido-4-imidazolecarboxamide (R01127, EC 3.5.4.10). Catalysed by phosphoribosylaminoimidazolecarboxamide formyltransferase / IMP cyclohydrolase: Sbal678_4069.

Pentose phosphate pathway (Pentose phosphate cycle) (module M00004, complete in this genome)
Step 1: beta-D-Glucose 6-phosphate <=> D-Glucono-1,5-lactone 6-phosphate. beta-D-Glucose 6-phosphate + NADP+ <=> D-Glucono-1,5-lactone 6-phosphate + NADPH + H+ (R02736, EC 1.1.1.363, 1.1.1.49). Catalysed by glucose-6-phosphate 1-dehydrogenase: Sbal678_2178. Alternatively: beta-D-Glucose 6-phosphate + NAD+ <=> D-Glucono-1,5-lactone 6-phosphate + NADH + H+ (R10907, EC 1.1.1.363). Catalysed by glucose-6-phosphate 1-dehydrogenase: Sbal678_2178.
Step 2: D-Glucono-1,5-lactone 6-phosphate <=> 6-Phospho-D-gluconate. D-Glucono-1,5-lactone 6-phosphate + H2O <=> 6-Phospho-D-gluconate (R02035, EC 3.1.1.31). Catalysed by 6-phosphogluconolactonase: Sbal678_2179.
Step 3: 6-Phospho-D-gluconate <=> D-Ribulose 5-phosphate. 6-Phospho-D-gluconate + NADP+ <=> D-Ribulose 5-phosphate + CO2 + NADPH + H+ (R01528, EC 1.1.1.44). Catalysed by 6-phosphogluconate dehydrogenase: Sbal678_2979. Alternatively: 6-Phospho-D-gluconate + NAD+ <=> D-Ribulose 5-phosphate + CO2 + NADH + H+ (R10221, EC 1.1.1.343). Catalysed by 6-phosphogluconate dehydrogenase: Sbal678_2979.
Step 4: D-Ribulose 5-phosphate <=> D-Xylulose 5-phosphate (R01529, EC 5.1.3.1). Catalysed by ribulose-phosphate 3-epimerase: Sbal678_4229.
Step 5: From the product of step 3: D-Ribulose 5-phosphate <=> D-Ribose 5-phosphate. D-Ribose 5-phosphate <=> D-Ribulose 5-phosphate (R01056, EC 5.3.1.6). Catalysed by ribose 5-phosphate isomerase A: Sbal678_3532.
